One subsystem of Path2Models BMID000000141057, a genome-scale metabolic model of Clostridium saccharolyticum (strain ATCC 35040 / DSM 2544 / NRCC 2533 / WM1): 24 reactions and 31 genes.
The model assigns no subsystems; reactions are grouped by the KEGG pathway of their KEGG reaction, so a group may be only a fragment of its pathway. Arrows are two-way because the pipeline did not curate directions.

reaction | equation | compartment | EC | gene rule | PMID
isocitrate hydro-lyase (cis-aconitate-forming) | H2O + cis-aconitate(3-) ⇌ isocitrate(3-) | intracellular | 4.2.1.3 | Closa_2134 | -
citrate hydro-lyase (cis-aconitate-forming) | H2O + cis-aconitate(3-) ⇌ citrate | intracellular | 4.2.1.3, 4.2.1.4 | Closa_2134 or MetaCyc_GHTP_2193_MONOMER | -
acetyl-CoA:oxaloacetate C-acetyltransferase (thioester-hydrolysing) | H2O + acetyl-CoA(4-) + oxaloacetate ⇌ H(+) + CoA + citrate | intracellular | 2.3.3.1, 2.3.3.3, 4.1.3.7 | Closa_2133 or Closa_4225 or MetaCyc_GHTP_2192_MONOMER or MetaCyc_GHTP_4310_MONOMER | -
L-Glutamate:ammonia ligase (ADP-forming) | H(+) + L-glutamine zwitterion + ADP + phosphate ⇌ NH4(+) + ATP + L-glutamate | intracellular | 6.3.1.2 | Closa_0466 or Closa_1272 or MetaCyc_GHTP_489_MONOMER or MetaCyc_GHTP_1318_MONOMER | -
L-glutamate:ferredoxin oxidoreductase (transaminating) | 2 H(+) + 2 reduced ferredoxin + 2-oxoglutarate + L-glutamine zwitterion ⇌ 2 oxidized ferredoxin + 2 L-glutamate | intracellular | 1.4.7.1 | Closa_2485 or MetaCyc_GHTP_1189_MONOMER or MetaCyc_GHTP_2548_MONOMER or MetaCyc_GHTP_2999_MONOMER or MetaCyc_GHTP_2549_MONOMER | -
N-Formyl-L-glutamate amidohydrolase | formate + L-glutamate ⇌ N-formyl-L-glutamate(2-) + H2O | intracellular | 3.5.1.68 | MetaCyc_GHTP_3214_MONOMER | -
glycine synthase | glycine + (6S)-5,6,7,8-tetrahydrofolate + NAD(+) ⇌ NADH(2-) + CO(2) + NH4(+) + (6R)-5,10-methylenetetrahydrofolate | intracellular | 1.4.4.2, 1.8.1.4, 2.1.2.10 | Closa_1527 or Closa_1526 or MetaCyc_GHTP_1582_MONOMER | -
Formate:NAD+ oxidoreductase | formate + NAD(+) ⇌ NADH(2-) + CO(2) | intracellular | 1.2.1.2 | - | -
D-Glycerate:NAD+ 2-oxidoreductase | H(+) + NADH(2-) + 3-hydroxypyruvate ⇌ D-glycerate + NAD(+) | intracellular | 1.1.1.26, 1.1.1.29, 1.1.1.79, 1.1.1.81 | Closa_1790 | -
ATP:(R)-glycerate 3-phosphotransferase | H(+) + 3-phospho-D-glycerate + ADP ⇌ D-glycerate + ATP | intracellular | 2.7.1.31 | Closa_2554 or MetaCyc_GHTP_2618_MONOMER | -
D-Glycerate:NADP+ 2-oxidoreductase | H(+) + 3-hydroxypyruvate + NADPH ⇌ D-glycerate + NADP(+) | intracellular | 1.1.1.79, 1.1.1.81, 1.1.1.92 | Closa_1790 | -
glycolate:NADP+ oxidoreductase | H(+) + NADPH + glyoxylate ⇌ glycolate + NADP(+) | intracellular | 1.1.1.26, 1.1.1.79 | Closa_1790 | -
2-Phosphoglycolate phosphohydrolase | H2O + 2-phosphonatoglycolate(3-) ⇌ glycolate + phosphate | intracellular | 3.1.3.18 | Closa_2198 or Closa_2437 or Closa_4270 | -
Glycolate:NAD+ oxidoreductase | H(+) + NADH(2-) + glyoxylate ⇌ glycolate + NAD(+) | intracellular | 1.1.1.26, 1.1.1.29, 1.1.1.79 | Closa_1790 | -
Glycolate:oxygen 2-oxidoreductase | hydrogen peroxide + glyoxylate ⇌ glycolate + dioxygen | intracellular | 1.1.3.-, 1.1.3.15 | Closa_1790 | -
glycolate:acceptor 2-oxidoreductase | AH2 + glyoxylate ⇌ glycolate + an oxidized electron acceptor | intracellular | 1.1.99.14 | Closa_1790 | -
hydrogen-peroxide:hydrogen-peroxide oxidoreductase | 2 H2O + dioxygen ⇌ 2 hydrogen peroxide | intracellular | 1.11.1.21, 1.11.1.6 | - | -
(S)-malate:NAD+ oxidoreductase | H(+) + NADH(2-) + oxaloacetate ⇌ NAD(+) + (S)-malate | intracellular | 1.1.1.299, 1.1.1.37, 1.1.1.38 | - | -
5,10-Methylenetetrahydrofolate:glycine hydroxymethyltransferase | (6R)-5,10-methylenetetrahydrofolate + H2O + glycine ⇌ L-serine + (6S)-5,6,7,8-tetrahydrofolate | intracellular | 2.1.2.1 | Closa_0655 or Closa_1526 or MetaCyc_GHTP_844_MONOMER or MetaCyc_GHTP_692_MONOMER | -
L-Serine:glyoxylate aminotransferase | L-serine + glyoxylate ⇌ glycine + 3-hydroxypyruvate | intracellular | 2.6.1.45 | Closa_0655 or MetaCyc_GHTP_2625_MONOMER | -
10-Formyltetrahydrofolate amidohydrolase | H2O + 10-formyltetrahydrofolate(2-) ⇌ H(+) + formate + (6S)-5,6,7,8-tetrahydrofolate | intracellular | 3.5.1.10 | - | -
Formamide amidohydrolase | formamide + H2O ⇌ NH4(+) + formate | intracellular | 3.5.1.49 | MetaCyc_GHTP_2367_MONOMER | -
4-hydroxy-2-oxoglutarate glyoxylate-lyase (pyruvate-forming) | pyruvate + glyoxylate ⇌ 4-hydroxy-2-oxoglutarate(2-) | intracellular | 4.1.1.3, 4.1.2.14, 4.1.3.16 | Closa_1654 | -
(3R)-3-Hydroxybutanoyl-CoA hydro-lyase | H2O + crotonoyl-CoA(4-) ⇌ (R)-3-hydroxybutanoyl-CoA(4-) | intracellular | 1.1.1.36, 4.2.1.55 | - | -

Subsystem: Glyoxylate and dicarboxylate metabolism